A KEGG organism pathway
Organism: Gluconobacter oxydans 621H (Prokaryotes > Bacteria > Alphaproteobacteria > Gluconobacter)
Derived from the reference map by orthology, which does not show that the pathway is active here.

## Reactions
L-Methionine => S-Adenosyl-L-methionine. Orthophosphate + Diphosphate + S-Adenosyl-L-methionine <=> ATP + L-Methionine + H2O (R00177, EC 2.5.1.6). Catalysed by S-adenosylmethionine synthetase: GOX0866.
3-Dehydroshikimate => 3,5-Dehydroshikimate. 3-Dehydroshikimate + NADP+ <=> 3,5-Dehydroshikimate + NADPH + H+ (R12885, EC 1.1.1.25). Catalysed by shikimate dehydrogenase: GOX1959.

This pathway is Biosynthesis of various plant secondary metabolites - Gluconobacter oxydans 621H.
KEGG pathway gox00999
Class: Metabolism > Biosynthesis of other secondary metabolites
